bin49.fa_assembly.RAST.mdl (vicru93/Community-scale-metabolic-modelling-in-AD): Fatty acid biosynthesis
Organism: an organism or community that the file does not name
26 reactions and 12 genes.
The model file names no subsystems; reactions are grouped by the subsystem or pathway that their identifiers have in BiGG, VMH, KEGG or MetaCyc, so a group may be only a fragment of its pathway.

1. biotin-carboxyl-carrier-protein:carbon-dioxide ligase (ADP-forming), EC 6.3.4.14
   ATP + H2CO3 + Holo-[carboxylase] => ADP + Phosphate + H+ + Carboxybiotin-carboxyl-carrier protein  (cytosol)
   Genes: bin49.fa_assembly.RAST.CDS.232
   Rhea 13504; KEGG R04385; MetaNetX MNXR96330

2. Dodecanoyl-[acyl-carrier protein]:malonyl-CoA C-acyltransferase(decarboxylating, oxoacyl- and enoyl-reducing), EC 1.3.1.9, 2.3.1.86
   NADH + 2 H+ + (2E)-Dodecenoyl-[acp] => NAD + Dodecanoyl-ACP  (cytosol)
   Genes: bin49.fa_assembly.RAST.CDS.103
   KEGG R04724; MetaNetX MNXR109080

3. dodecanoyl-[acyl-carrier-protein]:malonyl-[acyl-carrier-protein] C-acyltransferase (decarboxylating), EC 2.3.1.179, 2.3.1.86, 2.3.1.85, 2.3.1.41, 2.3.1.180
   Dodecanoyl-ACP + Malonyl-acyl-carrierprotein- => CO2 + 3-oxotetradecanoyl-acp + ACP  (cytosol)
   Genes: bin49.fa_assembly.RAST.CDS.101 and bin49.fa_assembly.RAST.CDS.101_mRNA
   KEGG R04726; MetaNetX MNXR109082

4. (3R)-3-Hydroxytetradecanoyl-[acyl-carrier-protein]:NADP+ oxidoreductase, EC 2.3.1.86, 1.1.1.100, 2.3.1.85
   NADP + HMA <=> NADPH + 3-oxotetradecanoyl-acp  (cytosol)
   Genes: bin49.fa_assembly.RAST.CDS.2730_mRNA and bin49.fa_assembly.RAST.CDS.2730
   KEGG R04566; MetaNetX MNXR94944

5. Malonyl-CoA:[acyl-carrier-protein] S-malonyltransferase, EC 2.3.1.39, 2.3.1.86, 2.3.1.85
   H+ + Malonyl-CoA + ACP <=> CoA + Malonyl-acyl-carrierprotein-  (cytosol)
   Genes: bin49.fa_assembly.RAST.CDS.102_mRNA and bin49.fa_assembly.RAST.CDS.102
   Rhea 41795; KEGG R01626; MetaNetX MNXR101421

6. butyryl-[acyl-carrier protein]:malonyl-[acyl-carrier-protein] C-acyltransferase (decarboxylating), EC 2.3.1.179, 2.3.1.86, 2.3.1.85, 2.3.1.41, 2.3.1.180
   Butyryl-ACP + Malonyl-acyl-carrierprotein- => CO2 + 3-Oxohexanoyl-[acp] + ACP  (cytosol)
   Genes: bin49.fa_assembly.RAST.CDS.101 and bin49.fa_assembly.RAST.CDS.101_mRNA
   Rhea 42251; KEGG R04952; MetaNetX MNXR109245

7. (3R)-3-Hydroxyhexanoyl-[acyl-carrier-protein]:NADP+ oxidoreductase, EC 2.3.1.86, 1.1.1.100, 2.3.1.85
   NADP + D-3-Hydroxyhexanoyl-[acp] <=> NADPH + 3-Oxohexanoyl-[acp]  (cytosol)
   Genes: bin49.fa_assembly.RAST.CDS.2730_mRNA and bin49.fa_assembly.RAST.CDS.2730
   KEGG R04953; MetaNetX MNXR94952, MNXR122847

8. acetyl-CoA:[acyl-carrier-protein] S-acetyltransferase, EC 2.3.1.38, 2.3.1.179, 2.3.1.86, 2.3.1.85, 2.3.1.180
   Acetyl-CoA + ACP <=> CoA + Acetyl-ACP  (cytosol)
   Genes: bin49.fa_assembly.RAST.CDS.102_mRNA and bin49.fa_assembly.RAST.CDS.102
   KEGG R01624; MetaNetX MNXR95376

9. Acyl-[acyl-carrier-protein]:malonyl-[acyl-carrier-protein] C-acyltransferase (decarboxylating), EC 2.3.1.179, 2.3.1.86, 2.3.1.85, 2.3.1.41, 2.3.1.180
   Malonyl-acyl-carrierprotein- + Acetyl-ACP => CO2 + Acetoacetyl-ACP + ACP  (cytosol)
   Genes: bin49.fa_assembly.RAST.CDS.101 and bin49.fa_assembly.RAST.CDS.101_mRNA
   KEGG R04355; MetaNetX MNXR100912

10. (3R)-3-Hydroxybutanoyl-[acyl-carrier protein]:NADP+ oxidoreductase, EC 2.3.1.86, 1.1.1.100, 2.3.1.85
   NADP + (R)-3-Hydroxybutanoyl-[acyl-carrier protein] <=> NADPH + Acetoacetyl-ACP  (cytosol)
   Genes: bin49.fa_assembly.RAST.CDS.2730_mRNA and bin49.fa_assembly.RAST.CDS.2730
   KEGG R04533; MetaNetX MNXR94951

11. hexanoyl-[acyl-carrier protein]:malonyl-[acyl-carrier-protein] C-acyltransferase (decarboxylating), EC 2.3.1.179, 2.3.1.86, 2.3.1.85, 2.3.1.41, 2.3.1.180
   H+ + Hexanoyl-ACP + Malonyl-acyl-carrierprotein- => CO2 + 3-oxooctanoyl-acp + ACP  (cytosol)
   Genes: bin49.fa_assembly.RAST.CDS.101 and bin49.fa_assembly.RAST.CDS.101_mRNA
   KEGG R04957; MetaNetX MNXR109248

12. (3R)-3-Hydroxyoctanoyl-[acyl-carrier-protein]:NADP+ oxidoreductase, EC 2.3.1.86, 1.1.1.100, 2.3.1.85
   NADP + (R)-3-Hydroxyoctanoyl-[acyl-carrier protein] <=> NADPH + H+ + 3-oxooctanoyl-acp  (cytosol)
   Genes: bin49.fa_assembly.RAST.CDS.2730_mRNA and bin49.fa_assembly.RAST.CDS.2730
   KEGG R04536; MetaNetX MNXR94953

13. FabH, EC 2.3.1.180
   Acetyl-CoA + Malonyl-acyl-carrierprotein- => CoA + CO2 + Acetoacetyl-ACP  (cytosol)
   Genes: bin49.fa_assembly.RAST.CDS.101
   Rhea 12083, 12081; KEGG R10707; MetaNetX MNXR100913

14. Decanoyl-[acyl-carrier protein]:malonyl-[acyl-carrier-protein] C-acyltransferase (decarboxylating), EC 2.3.1.179, 2.3.1.86, 2.3.1.85, 2.3.1.41, 2.3.1.180
   Decanoyl-ACP + Malonyl-acyl-carrierprotein- => CO2 + 3-oxododecanoyl-acp + ACP  (cytosol)
   Genes: bin49.fa_assembly.RAST.CDS.101 and bin49.fa_assembly.RAST.CDS.101_mRNA
   KEGG R04963; MetaNetX MNXR109254

15. (3R)-3-Hydroxydodecanoyl-[acyl-carrier-protein]:NADP+ oxidoreductase, EC 2.3.1.86, 1.1.1.100, 2.3.1.85
   NADP + D-3-Hydroxydodecanoyl-[acp] <=> NADPH + 3-oxododecanoyl-acp  (cytosol)
   Genes: bin49.fa_assembly.RAST.CDS.2730_mRNA and bin49.fa_assembly.RAST.CDS.2730
   KEGG R04964; MetaNetX MNXR94942, MNXR122850

16. Tetradecanoyl-[acyl-carrier protein]:malonyl-[acyl-carrier-protein] C-acyltransferase (decarboxylating), EC 2.3.1.179, 2.3.1.86, 2.3.1.85, 2.3.1.41, 2.3.1.180
   Myristoyl-ACP + Malonyl-acyl-carrierprotein- => CO2 + 3-oxohexadecanoyl-acp + ACP  (cytosol)
   Genes: bin49.fa_assembly.RAST.CDS.101 and bin49.fa_assembly.RAST.CDS.101_mRNA
   KEGG R04968; MetaNetX MNXR109257

17. (3R)-3-Hydroxypalmitoyl-[acyl-carrier-protein]:NADP+ oxidoreductase, EC 2.3.1.86, 1.1.1.100, 2.3.1.85
   NADP + R-3-hydroxypalmitoyl-acyl-carrierprotein- <=> NADPH + 3-oxohexadecanoyl-acp  (cytosol)
   Genes: bin49.fa_assembly.RAST.CDS.2730_mRNA and bin49.fa_assembly.RAST.CDS.2730
   KEGG R04543; MetaNetX MNXR94946

18. Octanoyl-[acyl-carrier protein]:malonyl-[acyl-carrier-protein] C-acyltransferase (decarboxylating), EC 2.3.1.179, 2.3.1.86, 2.3.1.85, 2.3.1.41, 2.3.1.180
   Octanoyl-ACP + Malonyl-acyl-carrierprotein- => CO2 + 3-oxodecanoyl-acp + ACP  (cytosol)
   Genes: bin49.fa_assembly.RAST.CDS.101 and bin49.fa_assembly.RAST.CDS.101_mRNA
   KEGG R04960; MetaNetX MNXR109251

19. (3R)-3-Hydroxydecanoyl-[acyl-carrier-protein]:NADP+ oxidoreductase, EC 2.3.1.86, 1.1.1.100, 2.3.1.85
   NADP + (R)-3-Hydroxydecanoyl-[acyl-carrier protein] <=> NADPH + H+ + 3-oxodecanoyl-acp  (cytosol)
   Genes: bin49.fa_assembly.RAST.CDS.2730_mRNA and bin49.fa_assembly.RAST.CDS.2730
   KEGG R04534; MetaNetX MNXR94941

20. Decanoyl-[acyl-carrier protein]:malonyl-CoA C-acyltransferase(decarboxylating, oxoacyl- and enoyl-reducing), EC 1.3.1.9, 2.3.1.86
   NADH + 2 H+ + (2E)-Decenoyl-[acp] => NAD + Decanoyl-ACP  (cytosol)
   Genes: bin49.fa_assembly.RAST.CDS.103
   KEGG R04961; MetaNetX MNXR109252

21. Butyryl-[acyl-carrier protein]:malonyl-CoA C-acyltransferase(decarboxylating, oxoacyl- and enoyl-reducing), EC 1.3.1.9, 2.3.1.86
   NADH + 2 H+ + But-2-enoyl-[acyl-carrier protein] => NAD + Butyryl-ACP  (cytosol)
   Genes: bin49.fa_assembly.RAST.CDS.103
   KEGG R04429; MetaNetX MNXR108883

22. Octanoyl-[acyl-carrier protein]:malonyl-CoA C-acyltransferase(decarboxylating, oxoacyl- and enoyl-reducing), EC 1.3.1.9, 2.3.1.86
   NADH + H+ + (2E)-Octenoyl-[acp] => NAD + Octanoyl-ACP  (cytosol)
   Genes: bin49.fa_assembly.RAST.CDS.103
   KEGG R04958; MetaNetX MNXR109249

23. Palmitate:CoA ligase (AMP-forming), EC 6.2.1.3
   ATP + CoA + Palmitate => PPi + AMP + H+ + Palmitoyl-CoA  (cytosol)
   Genes: bin49.fa_assembly.RAST.CDS.1710_mRNA and bin49.fa_assembly.RAST.CDS.1710 and bin49.fa_assembly.RAST.CDS.769_mRNA and bin49.fa_assembly.RAST.CDS.769
   Rhea 30754; KEGG R01280; MetaNetX MNXR99153

24. Hexadecanoyl-[acyl-carrier protein]:malonyl-CoA C-acyltransferase(decarboxylating, oxoacyl- and enoyl-reducing), EC 1.3.1.9, 2.3.1.86
   NADH + H+ + (2E)-Hexadecenoyl-[acp] => NAD + hexadecanoyl-acp  (cytosol)
   Genes: bin49.fa_assembly.RAST.CDS.103
   KEGG R04969; MetaNetX MNXR109258

25. Tetradecanoyl-[acyl-carrier protein]:malonyl-CoA C-acyltransferase(decarboxylating, oxoacyl- and enoyl-reducing), EC 1.3.1.9, 2.3.1.86
   NADH + 2 H+ + (2E)-Tetradecenoyl-[acp] => NAD + Myristoyl-ACP  (cytosol)
   Genes: bin49.fa_assembly.RAST.CDS.103
   KEGG R04966; MetaNetX MNXR109255

26. Hexanoyl-[acyl-carrier protein]:malonyl-CoA C-acyltransferase(decarboxylating, oxoacyl- and enoyl-reducing), EC 1.3.1.9, 2.3.1.86
   NADH + H+ + (2E)-Hexenoyl-[acp] => NAD + Hexanoyl-ACP  (cytosol)
   Genes: bin49.fa_assembly.RAST.CDS.103
   KEGG R04955; MetaNetX MNXR109246